213.62 (emmamglass/PATHGENN): Exchange and demand reactions
Organism: Helicobacter cinaedi
53 reactions.

Boundary reactions, extracellular, both ways: Citrulline; Pyridoxol; Folate; L-Cysteine; Tetrathionate; D-Fructose; PAN; Guanosine; Co2+; L-Phenylalanine; L-Tyrosine; Deoxycytidine; Mn2+; Fe2+; Ca2+; L-Tryptophan; L-Valine; L-Histidine; L-Methionine; L-Glutamate; Cl-; Mg; L-Proline; Thiamin; Choline; Citrate; Riboflavin; Nicotinamide; Oxalate; Oxaloacetate; Deoxyadenosine; Phosphate; K+; BIOT; Na+; L-Leucine; Sulfite; methymenaquinol 7; H+; D-mannose-6-phosphate; H2O; L-Alanine; L-Arginine; L-Asparagine; L-Aspartate; L-Glutamine; Glycine; L-Isoleucine; L-Lysine; L-Serine; L-Threonine; D-Glucose.

Boundary reactions, cytosol, leaves the system: Biomass.